One subsystem of The Consensus Genome-Scale Metabolic Model of Yeast (hongzhonglu/digital_cell_course), a genome-scale metabolic model of Saccharomyces cerevisiae S288C: 20 reactions and 15 genes.

1. acyl-CoA:sterol acyltransferase (oleoyl-CoA:ergosterol), ER membrane, EC 2.3.1.26
   oleoyl-CoA + ergosterol => CoA + ergosteryl oleate  (endoplasmic reticulum membrane)
   Genes: ARE1 or ARE2
   Evidence: PMID 10672016
   Note: rxnDirection curated (PR #227)

2. C-s24 sterol reductase, EC 1.3.1.71
   ergosta-5,7,22,24(28)-tetraen-3beta-ol + H+ + NADPH => ergosterol + NADP(+)  (endoplasmic reticulum)
   Genes: ERG4

3. lanosterol synthase, EC 5.4.99.7
   (S)-2,3-epoxysqualene => lanosterol  (cytoplasm)
   Genes: ERG7

4. cytochrome P450 lanosterol 14-alpha-demethylase (NADP), EC 1.14.13.70, 1.6.2.4
   2 H+ + lanosterol + 3 NADPH + 3 oxygen => 4,4-dimethyl-5alpha-cholesta-8,14,24-trien-3beta-ol + formate + 4 H2O + 3 NADP(+)  (cytoplasm)
   Genes: ERG11 and NCP1
   Evidence: PMID 10622712

5. C-14 sterol reductase, EC 1.3.1.70
   4,4-dimethyl-5alpha-cholesta-8,14,24-trien-3beta-ol + H+ + NADPH => 14-demethyllanosterol + NADP(+)  (cytoplasm)
   Genes: ERG24

6. C-4 sterol methyl oxidase (4,4-dimethylzymosterol), EC 1.14.13.72
   14-demethyllanosterol [cytoplasm] + 5 H+ [cytoplasm] + 3 oxygen [cytoplasm] + 6 Ferrocytochrome b5 [endoplasmic reticulum membrane] => 4beta-methylzymosterol-4alpha-carboxylic acid [cytoplasm] + 4 H2O [cytoplasm] + 6 Ferricytochrome b5 [endoplasmic reticulum membrane]
   Genes: ERG25
   Note: model.S(601,217) curated (PR #222)

7. C-3 sterol dehydrogenase (4-methylzymosterol), EC 1.1.1.170
   4beta-methylzymosterol-4alpha-carboxylic acid + NAD => 3-dehydro-4-methylzymosterol + CO2 + NADH  (cytoplasm)
   Genes: ERG26
   Note: model.S(601,211) curated (PR #222)

8. C-3 sterol keto reductase (4-methylzymosterol), EC 1.1.1.270
   3-dehydro-4-methylzymosterol + H+ + NADPH => 4alpha-methylzymosterol + NADP(+)  (cytoplasm)
   Genes: ERG27

9. C-4 methyl sterol oxidase, EC 1.14.13.72
   4alpha-methylzymosterol + H+ + NADPH + oxygen => H2O + NADP(+) + zymosterol intermediate 1a  (cytoplasm)
   Genes: ERG25

10. C-3 sterol dehydrogenase, EC 1.1.1.170
   NADP(+) + zymosterol intermediate 1c => CO2 + NADPH + zymosterol intermediate 2  (cytoplasm)
   Genes: ERG26
   Evidence: PMID 22194828
   Note: model.S(601,210) curated (PR #222)

11. C-3 sterol keto reductase (zymosterol), EC 1.1.1.270
   H+ + NADPH + zymosterol intermediate 2 => NADP(+) + zymosterol  (cytoplasm)
   Genes: ERG27

12. S-adenosyl-methionine delta-24-sterol-c-methyltransferase, EC 2.1.1.41
   S-adenosyl-L-methionine + zymosterol => fecosterol + H+ + S-adenosyl-L-homocysteine  (cytoplasm)
   Genes: ERG6

13. C-8 sterol isomerase, EC 5.-.-.-
   fecosterol => episterol  (cytoplasm)
   Genes: ERG2

14. C-5 sterol desaturase, EC 1.14.19.20
   episterol + H+ + NADPH + oxygen => ergosta-5,7,24(28)-trien-3beta-ol + 2 H2O + NADP(+)  (cytoplasm)
   Genes: ERG3

15. cholestenol delta-isomerase, lumped reaction
   oxygen + S-adenosyl-L-methionine + zymosterol => ergosta-5,7,22,24(28)-tetraen-3beta-ol + H+ + 2 H2O + S-adenosyl-L-homocysteine  (cytoplasm)

16. C-4 methyl sterol oxidase, EC 1.14.13.72
   H+ + NADPH + oxygen + zymosterol intermediate 1a => 2 H2O + NADP(+) + zymosterol intermediate 1b  (cytoplasm)
   Genes: ERG25

17. C-4 methyl sterol oxidase, EC 1.14.13.72
   NADPH + oxygen + zymosterol intermediate 1b => H2O + NADP(+) + zymosterol intermediate 1c  (cytoplasm)
   Genes: ERG25
   Evidence: PMID 22194828
   Note: model.S(601,216) curated (PR #222)

18. squalene epoxidase (NAD), EC 1.14.14.17
   H+ + NADH + oxygen + squalene => (S)-2,3-epoxysqualene + H2O + NAD  (endoplasmic reticulum)
   Genes: ERG1
   Evidence: PMID 10622712

19. squalene epoxidase (NADP), EC 1.14.14.17
   H+ + NADPH + oxygen + squalene => (S)-2,3-epoxysqualene + H2O + NADP(+)  (endoplasmic reticulum)
   Genes: ERG1
   Evidence: PMID 10622712

20. squalene synthase, EC 2.5.1.21
   2 farnesyl diphosphate + H+ + NADPH => 2 diphosphate + NADP(+) + squalene  (cytoplasm)
   Genes: ERG9

Subsystem: Steroid biosynthesis